One subsystem of JX_bin_8_pep (JianfengLiu1/Biohydrogen_GEMs_iMeta), a genome-scale metabolic model of an organism or community that the file does not name: 28 reactions and 3 genes.
The model file names no subsystems; reactions are grouped by the subsystem or pathway that their identifiers have in BiGG, VMH, KEGG or MetaCyc, so a group may be only a fragment of its pathway.

reaction | equation | compartment | EC | gene rule | PMID
2-Acetolactate methylmutase | (S)-2-Acetolactate -> 2-Oxo-3-hydroxyisovalerate | cytosol | - | JX_bin_8_GM001364 | -
(R)-2,3-Dihydroxy-3-methylbutanoate:NADP+ oxidoreductase | (R)-2,3-Dihydroxy-3-methylbutanoate + NADP+ <-> 2-Oxo-3-hydroxyisovalerate + H+ + NADPH | cytosol | - | JX_bin_8_GM001364 | -
Aminopeptidase | Gly asn L + H2O <-> L-Asparagine + Glycine | cytosol | - | JX_bin_8_GM000184 | -
Aminopeptidase | Gly asp L + H2O <-> L-Aspartate + Glycine | cytosol | - | JX_bin_8_GM000184 | -
Aminopeptidase | Ala L asp L + H2O <-> L-Alanine + L-Aspartate | cytosol | - | JX_bin_8_GM000184 | -
Aminopeptidase | Ala-Gln + H2O <-> L-Alanine + L-Glutamine | cytosol | - | JX_bin_8_GM000184 | -
Aminopeptidase | H2O + H+ + Met L ala L C8H16N2O3S <-> L-Alanine + L-Methionine | cytosol | - | JX_bin_8_GM000184 | -
Aminopeptidase | Ala-L-Thr-L + H2O <-> L-Alanine + L-Threonine | cytosol | - | JX_bin_8_GM000184 | -
Aminopeptidase | L-alanylglycine + H2O <-> L-Alanine + Glycine | cytosol | - | JX_bin_8_GM000184 | -
Aminopeptidase | Ala L glu L + H2O <-> L-Alanine + L-Glutamate | cytosol | - | JX_bin_8_GM000184 | -
Aminopeptidase | Ala-Leu + H2O <-> L-Alanine + L-Leucine | cytosol | - | JX_bin_8_GM000184 | -
Aminopeptidase | Ala-His + H2O <-> L-Alanine + L-Histidine | cytosol | - | JX_bin_8_GM000184 | -
Gly-Leu aminopeptidase | Gly-Leu + H2O <-> Glycine + L-Leucine + H+ | cytosol | - | JX_bin_8_GM000184 | -
Aminopeptidase | Gly-Gln + H2O <-> L-Glutamine + Glycine | cytosol | - | JX_bin_8_GM000184 | -
Aminopeptidase | Gly glu L + H2O <-> L-Glutamate + Glycine | cytosol | - | JX_bin_8_GM000184 | -
Ornithine transacetylase | N2-Acetyl-L-ornithine + L-Glutamate <-> Ornithine + N-Acetyl-L-glutamate | cytosol | 2.3.1.35 | - | -
Aminopeptidase | Gly-Met + H2O <-> Glycine + L-Methionine | cytosol | - | JX_bin_8_GM000184 | -
Gly-Cys aminopeptidase | Gly-Cys + H2O <-> L-Cysteine + Glycine + H+ | cytosol | - | JX_bin_8_GM000184 | -
Aspartate transaminase | 2-Oxoglutarate + L-Cysteine -> L-Glutamate + Mercaptopyruvate | cytosol | - | JX_bin_8_GM000306 | -
Gly-Phe aminopeptidase | Gly-Phe + H2O <-> Glycine + L-Phenylalanine + H+ | cytosol | - | JX_bin_8_GM000184 | -
Gly-Try aminopeptidase | Gly-Tyr + H2O <-> Glycine + L-Tyrosine + H+ | cytosol | - | JX_bin_8_GM000184 | -
Argininosuccinate synthase, reversible | L-Aspartate + ATP + L-Citrulline -> AMP + N(omega)-(L-Arginino)succinate + Diphosphate + H+ | cytosol | - | - | -
Aminopeptidase | Gly pro L C7H12N2O3 + H2O -> Glycine + H+ + L-Proline | cytosol | - | JX_bin_8_GM000184 | -
Aminopeptidase | H2O + Proline-histidine-glutamine tripeptide -> L-Glutamate + L-Histidine + L-Proline | cytosol | - | JX_bin_8_GM000184 | -
Aminopeptidase | H2O + Lysine-glutamine-glycine tripeptide -> L-Glutamate + Glycine + L-Lysine | cytosol | - | JX_bin_8_GM000184 | -
Aminopeptidase | Glycine-glycine-glutamine tripeptide + H2O -> L-Glutamine + 2 Glycine | cytosol | - | JX_bin_8_GM000184 | -
Aminopeptidase | H2O + Serine-glutamine-glycine tripeptide -> L-Glutamate + Glycine + L-Serine | cytosol | - | JX_bin_8_GM000184 | -
Phosphoserine:homoserine phosphotransferase | L-Homoserine + O-Phospho-L-serine -> O-Phospho-L-homoserine + L-Serine | cytosol | - | - | -

Subsystem: Amino Acid Metabolism